One subsystem of AGORA2 Stenotrophomonas maltophilia ISMMS3, a genome-scale metabolic model of Stenotrophomonas maltophilia ISMMS3, version 2.01: 10 reactions and 8 genes.

1. acyl-carrier protein synthase, EC 2.7.8.7
   apoprotein + CoA → acyl carrier protein + H+ + adenosine 3,5-bismonophosphate(4-)  (cytosol)

2. 3-methyl-2-oxobutanoate hydroxymethyltransferase, EC 2.1.2.11
   3-methyl-2-oxobutanoate + H2O + 5,10-Methylenetetrahydrofolate → 2-Dehydropantoate + 5,6,7,8-Tetrahydrofolate  (cytosol)
   Genes: Stenotrophomonas_maltophilia_ISMMS3__.RAST.CDS.1662

3. 2 dehydropantoate 2 reductase, EC 1.1.1.169
   2-Dehydropantoate + H+ + NADPH ⇌ NADP+ + (R)-Pantoate  (cytosol)
   Genes: Stenotrophomonas_maltophilia_ISMMS3__.RAST.CDS.3665 or Stenotrophomonas_maltophilia_ISMMS3__.RAST.CDS.4277

4. pantothenate synthase, EC 6.3.2.1
   beta-alanine + ATP + (R)-Pantoate → AMP + H+ + (R)-Pantothenate + Diphosphate  (cytosol)
   Genes: Stenotrophomonas_maltophilia_ISMMS3__.RAST.CDS.1663

5. Pantothenate Kinase, EC 2.7.1.33
   ATP + (R)-Pantothenate → D-4-Phosphopantothenate + ADP + H+  (cytosol)
   Genes: Stenotrophomonas_maltophilia_ISMMS3__.RAST.CDS.268

6. Phosphopantothenate-Cysteine Ligase, EC 6.3.2.-, 6.3.2.5
   D-4-Phosphopantothenate + ATP + L-cysteine → N-((R)-4-Phosphopantothenoyl)-L-cysteine + AMP + H+ + Diphosphate  (cytosol)
   Genes: Stenotrophomonas_maltophilia_ISMMS3__.RAST.CDS.326

7. Phosphopantothenoylcysteine Decarboxylase, EC 4.1.1.36
   N-((R)-4-Phosphopantothenoyl)-L-cysteine + H+ → CO2 + Pantetheine 4-phosphate  (cytosol)
   Genes: Stenotrophomonas_maltophilia_ISMMS3__.RAST.CDS.326 and Stenotrophomonas_maltophilia_ISMMS3__.RAST.CDS.326

8. Phosphopantetheine Adenylyltransferase (Ec 2.7.7.3)
   ATP + H+ + Pantetheine 4-phosphate → Dephospho-CoA + Diphosphate  (cytosol)
   Genes: Stenotrophomonas_maltophilia_ISMMS3__.RAST.CDS.1699

9. Dephospho Coenzyme A Kinase, EC 2.7.1.24
   ATP + Dephospho-CoA → ADP + CoA + H+  (cytosol)
   Genes: Stenotrophomonas_maltophilia_ISMMS3__.RAST.CDS.3499

10. (R)-4-Phosphopantothenate:L-Cysteine Ligase Ec:6.3.2.5
   D-4-Phosphopantothenate + CTP + L-cysteine → N-((R)-4-Phosphopantothenoyl)-L-cysteine + CMP + H+ + Diphosphate  (cytosol)
   Genes: Stenotrophomonas_maltophilia_ISMMS3__.RAST.CDS.326

Subsystem: CoA synthesis